Energy Metabolism in an organism or community that the file does not name
Subsystem of SRR9206081.asm1 (Gibbons-Lab/2021_microbiome_course_data), a genome-scale metabolic model of an organism or community that the file does not name. It holds 4 reactions and 3 genes.
The model file names no subsystems; reactions are grouped by the subsystem or pathway that their identifiers have in BiGG, VMH, KEGG or MetaCyc, so a group may be only a fragment of its pathway.

1. Cytochrome-c oxidase (2 protons translocated) periplasm (CYOO2pp), EC 1.9.3.1
   2 Ferrocytochrome C [cytosol] + 4 H+ [cytosol] + 0.5 O2 [cytosol] => 2 Ferricytochrome c [cytosol] + H2O [cytosol] + 2 H+ [periplasm]

2. Cytochrome b Cytochrome c electron transfer (CYTBCYTC)
   Ferricytochrome c + Ferrocytochrome c C42H53FeN8O6S2 <=> Ferricytochrome b + Ferrocytochrome C  (cytosol)
   Genes: k141_21_50

3. Cytochrome b Menaquinone oxidoreductase (CYTBMQOR2pp)
   2 Ferricytochrome b [cytosol] + Menaquinol 8 [cytosol] => 2 Ferrocytochrome c C42H53FeN8O6S2 [cytosol] + 2 H+ [periplasm] + Menaquinone 8 [cytosol]

4. Menaquinone:FAD oxidoreductase (FADMQOR)
   FADH2 + Menaquinone 8 => FAD + Menaquinol 8  (cytosol)
   Genes: k141_85_2 or (k141_85_1 and k141_85_2)

Genes: k141_21_50, k141_85_2, k141_85_1